Respiration in Lactobacillus paracasei CRF28
Subsystem of AGORA2 Lactobacillus paracasei CRF28, a genome-scale metabolic model of Lactobacillus paracasei CRF28, version 2.01. It holds 12 reactions and 19 genes.
Reactions are grouped by the subsystem they have in other AGORA2 strains.

1. ATP synthase (four protons for one ATP), EC 3.6.3.14
   ADP [cytoplasm] + 4 H+ [extracellular] + phosphate [cytoplasm] => ATP [cytoplasm] + H2O [cytoplasm] + 3 H+ [cytoplasm]
   Genes: unknown gene and LCACRF28_RS08780 and unknown genes and LCACRF28_RS08795 and unknown gene and LCACRF28_RS08790 and LCACRF28_RS08785 and (LCACRF28_RS08775 or WP_003564973.1)

2. cytochrome oxidase bd (ubiquinol-8: 2 protons), EC 1.10.3.14
   2 H+ [cytoplasm] + 0.5 O2 [cytoplasm] + Ubiquinol-8 [cytoplasm] => H2O [cytoplasm] + 2 H+ [extracellular] + Ubiquinone-8 [cytoplasm]
   Genes: 1051654.3.1795_19.peg or 1051654.3.1796_17.peg or 1051654.3.886_17.peg or 1051654.3.887_19.peg

3. Fe2 NAD oxidoreductase
   2 Fe2+ + H+ + NAD+ <=> 2 Fe3+ + NADH  (cytoplasm)
   Genes: LCACRF28_RS13155

4. flavin reductase (NAD), EC 1.5.1.36, 1.5.1.41
   H+ + NADH + Riboflavin => NAD+ + Reduced riboflavin  (cytoplasm)
   Genes: LCACRF28_RS06595

5. hydrogenase (ubiquinone-8: 2 protons), EC 1.12.99.6
   Hydrogen [cytoplasm] + 2 H+ [cytoplasm] + Ubiquinone-8 [cytoplasm] => 2 H+ [extracellular] + Ubiquinol-8 [cytoplasm]
   Genes: unknown genes and (WP_003584831.1 or LCACRF28_RS09580 or WP_003584060.1 or LCACRF28_RS05750) and unknown genes

6. NADH dehydrogenase (ubiquinone-8 ), EC 1.6.5.3
   H+ + NADH + Ubiquinone-8 => NAD+ + Ubiquinol-8  (cytoplasm)
   Genes: WP_003567189.1 or WP_003583732.1

7. NADH dehydrogenase (ubiquinone-8 & 3.5 protons), EC 1.6.5.3
   4.5 H+ [cytoplasm] + NADH [cytoplasm] + Ubiquinone-8 [cytoplasm] => 3.5 H+ [extracellular] + NAD+ [cytoplasm] + Ubiquinol-8 [cytoplasm]
   Genes: WP_003584805.1

8. NADH dehydrogenase (demethylmenaquinone-8 & 2.8 protons), EC 1.6.5.3
   2-Demethylmenaquinone 8 [cytoplasm] + 3.8 H+ [cytoplasm] + NADH [cytoplasm] => 2-Demethylmenaquinol 8 [cytoplasm] + 2.8 H+ [extracellular] + NAD+ [cytoplasm]
   Genes: WP_003584805.1

9. NADH dehydrogenase (demethylmenaquinone-8 & 0 protons), EC 1.6.5.3
   2-Demethylmenaquinone 8 + H+ + NADH => 2-Demethylmenaquinol 8 + NAD+  (cytoplasm)
   Genes: WP_003583732.1 or WP_003567189.1

10. cytochrome oxidase bd (menaquinol-8: 2 protons), EC 1.10.3.12
   2 H+ [cytoplasm] + Menaquinol 8 [cytoplasm] + 0.5 O2 [cytoplasm] => H2O [cytoplasm] + 2 H+ [extracellular] + Menaquinone 8 [cytoplasm]
   Genes: 1051654.3.1795_19.peg or 1051654.3.1796_17.peg or 1051654.3.886_17.peg or 1051654.3.887_19.peg

11. NADH dehydrogenase (menaquinone-8 & 0 protons), EC 1.6.5.3
   H+ + Menaquinone 8 + NADH => Menaquinol 8 + NAD+  (cytoplasm)
   Genes: WP_003567189.1 or WP_003583732.1

12. NADH dehydrogenase (menaquinone-8 & 2 protons), EC 1.6.5.3
   3 H+ [cytoplasm] + Menaquinone 8 [cytoplasm] + NADH [cytoplasm] => 2 H+ [extracellular] + Menaquinol 8 [cytoplasm] + NAD+ [cytoplasm]
   Genes: WP_003584805.1